metaCyc (sthiele/pyasp): resveratrol biosynthesis
Organism: an organism or community that the file does not name
4 reactions.
The model file names no subsystems; reactions are grouped by the subsystem or pathway that their identifiers have in BiGG, VMH, KEGG or MetaCyc, so a group may be only a fragment of its pathway.

reaction | equation | compartment | EC | gene rule | PMID
RXN-7575 | H+: H + 4-coumaroyl-CoA: C30H38N7O18P3S + 2 malonyl-CoA: C24H33N7O19P3S <-> bis-noryangonin: C13H9O4 + 3 coenzyme A: C21H32N7O16P3S + 2 CO2: CO2 | CCO-CYTOSOL | - | - | -
RXN-7577 | 2 H+: H + 4-coumaroyl-CoA: C30H38N7O18P3S + H2O: H2O + 3 malonyl-CoA: C24H33N7O19P3S <-> 4 coenzyme A: C21H32N7O16P3S + 3 CO2: CO2 + p-coumaroyltriacetate: C15H13O6 | CCO-CYTOSOL | - | - | -
RXN-87: Malonyl-CoA:4-coumaroyl-CoA malonyltransferase (cyclizing) | 3 H+: H + 4-coumaroyl-CoA: C30H38N7O18P3S + 3 malonyl-CoA: C24H33N7O19P3S <-> resveratrol: C14H12O3 + 4 coenzyme A: C21H32N7O16P3S + 4 CO2: CO2 | CCO-CYTOSOL | - | - | -
RXN-7578 | p-coumaroyltriacetate: C15H13O6 <-> p-coumaroyltriacetic acid lactone: C15H11O5 + H2O: H2O | CCO-CYTOSOL | - | - | -